O-Antigen nucleotide sugar biosynthesis - Acinetobacter sp. TTH0-4
KEGG pathway att00541
Organism: Acinetobacter sp. TTH0-4 (Prokaryotes > Bacteria > other Gammaproteobacteria > Acinetobacter)
Genes are placed on KEGG's reference pathway by orthology. The organism may not use every step.
Only part of this genome's gene assignments is listed here.
Class: Metabolism > Glycan biosynthesis and metabolism

CMP-KDO biosynthesis, ribulose-5P => CMP-KDO (module M00063, complete in this genome)
1. D-Ribulose 5-phosphate <=> D-Arabinose 5-phosphate. D-Arabinose 5-phosphate <=> D-Ribulose 5-phosphate (R01530, EC 5.3.1.13). Catalysed by arabinose-5-phosphate isomerase: AMQ28_13630.
2. D-Arabinose 5-phosphate => 3-Deoxy-D-manno-octulosonate 8-phosphate. 3-Deoxy-D-manno-octulosonate 8-phosphate + Orthophosphate <=> Phosphoenolpyruvate + D-Arabinose 5-phosphate + H2O (R03254, EC 2.5.1.55). Catalysed by 2-dehydro-3-deoxyphosphooctonate aldolase (KDO 8-P synthase): AMQ28_14245.
3. 3-Deoxy-D-manno-octulosonate 8-phosphate => 3-Deoxy-D-manno-octulosonate. 3-Deoxy-D-manno-octulosonate 8-phosphate + H2O <=> 3-Deoxy-D-manno-octulosonate + Orthophosphate (R03350, EC 3.1.3.45). Catalysed by 3-deoxy-D-manno-octulosonate 8-phosphate phosphatase (KDO 8-P phosphatase): AMQ28_13635.
4. 3-Deoxy-D-manno-octulosonate => CMP-3-deoxy-D-manno-octulosonate. CTP + 3-Deoxy-D-manno-octulosonate <=> Diphosphate + CMP-3-deoxy-D-manno-octulosonate (R03351, EC 2.7.7.38). Catalysed by 3-deoxy-manno-octulosonate cytidylyltransferase (CMP-KDO synthetase): AMQ28_01720.

dTDP-L-Rha biosynthesis, Glc-1P => dTDP-L-Rha (module M00793, complete in this genome)
1. D-Glucose 1-phosphate => dTDP-glucose. dTTP + D-Glucose 1-phosphate <=> Diphosphate + dTDP-glucose (R02328, EC 2.7.7.24). Catalysed by glucose-1-phosphate thymidylyltransferase: AMQ28_10935.
2. dTDP-glucose => dTDP-4-oxo-6-deoxy-D-glucose. dTDP-glucose <=> dTDP-4-oxo-6-deoxy-D-glucose + H2O (R06513, EC 4.2.1.46). Catalysed by dTDP-glucose 4,6-dehydratase: AMQ28_10925.
3. dTDP-4-oxo-6-deoxy-D-glucose <=> dTDP-4-dehydro-beta-L-rhamnose (R06514, EC 5.1.3.13). Catalysed by dTDP-4-dehydrorhamnose 3,5-epimerase: AMQ28_10940.
4. dTDP-4-dehydro-beta-L-rhamnose => dTDP-L-rhamnose. dTDP-L-rhamnose + NADP+ <=> dTDP-4-dehydro-beta-L-rhamnose + NADPH + H+ (R02777, EC 1.1.1.133). Catalysed by dTDP-4-dehydrorhamnose reductase: AMQ28_10930.

UDP-GalNAcA biosynthesis, UDP-GlcNAc => UDP-GalNAcA (module M01036, partly present)
1. UDP-N-acetyl-alpha-D-glucosamine => UDP-N-acetyl-2-amino-2-deoxy-D-glucuronate. UDP-N-acetyl-alpha-D-glucosamine + 2 NAD+ + H2O <=> UDP-N-acetyl-2-amino-2-deoxy-D-glucuronate + 2 NADH + 2 H+ (R00421, EC 1.1.1.136). Catalysed by UDP-N-acetyl-D-glucosamine/UDP-N-acetyl-D-galactosamine dehydrogenase: AMQ28_07765.
2. UDP-N-acetyl-2-amino-2-deoxy-D-glucuronate <=> UDP-N-acetyl-D-galactosaminuronic acid. Reaction R08706.
3. From the substrate of step 1: UDP-N-acetyl-alpha-D-glucosamine => UDP-N-acetyl-D-galactosamine. Reaction R00418.
4. UDP-N-acetyl-D-galactosamine => UDP-N-acetyl-D-galactosaminuronic acid. UDP-N-acetyl-D-galactosamine + 2 NAD+ + H2O <=> UDP-N-acetyl-D-galactosaminuronic acid + 2 NADH + 2 H+ (R06894, EC 1.1.1.-). Catalysed by UDP-N-acetyl-D-glucosamine/UDP-N-acetyl-D-galactosamine dehydrogenase: AMQ28_07765.

Further reactions
- UDP-glucose => UDP-glucuronate. UDP-glucose + H2O + 2 NAD+ <=> UDP-glucuronate + 2 NADH + 2 H+ (R00286, EC 1.1.1.22). Catalysed by UDPglucose 6-dehydrogenase: AMQ28_07690.
- D-Glucose 1-phosphate <=> UDP-glucose. UTP + D-Glucose 1-phosphate <=> Diphosphate + UDP-glucose (R00289, EC 2.7.7.9). Catalysed by UTP--glucose-1-phosphate uridylyltransferase: AMQ28_07695.
- N-Acetyl-alpha-D-glucosamine 1-phosphate => UDP-N-acetyl-alpha-D-glucosamine. UTP + N-Acetyl-alpha-D-glucosamine 1-phosphate <=> Diphosphate + UDP-N-acetyl-alpha-D-glucosamine (R00416, EC 2.7.7.23). Catalysed by bifunctional UDP-N-acetylglucosamine pyrophosphorylase / glucosamine-1-phosphate N-acetyltransferase: glmU (AMQ28_07665).

Modules complete in this genome
- CMP-KDO biosynthesis, ribulose-5P => CMP-KDO (M00063)
- dTDP-L-Rha biosynthesis, Glc-1P => dTDP-L-Rha (M00793)
